A KEGG organism pathway
Organism: Paracoccus sediminicola (Prokaryotes > Bacteria > Alphaproteobacteria > Paracoccus)
Derived from the reference map by orthology, which does not show that the pathway is active here.
Only part of this genome's gene assignments is listed here.

## Reaction sequence 1
1) D-Fructose 6-phosphate => D-Glucosamine 6-phosphate. L-Glutamine + D-Fructose 6-phosphate <=> L-Glutamate + D-Glucosamine 6-phosphate (R00768, EC 2.6.1.16). Catalysed by glutamine---fructose-6-phosphate transaminase (isomerizing): glmS (PAF18_01785), PAF18_14360.
2) D-Glucosamine 6-phosphate => alpha-D-Glucosamine 1-phosphate. alpha-D-Glucosamine 1-phosphate <=> D-Glucosamine 6-phosphate (R02060, EC 5.4.2.10). Catalysed by phosphoglucosamine mutase: glmM (PAF18_07970).
3) alpha-D-Glucosamine 1-phosphate => N-Acetyl-alpha-D-glucosamine 1-phosphate. Acetyl-CoA + alpha-D-Glucosamine 1-phosphate <=> CoA + N-Acetyl-alpha-D-glucosamine 1-phosphate (R05332, EC 2.3.1.157). Catalysed by bifunctional UDP-N-acetylglucosamine pyrophosphorylase / glucosamine-1-phosphate N-acetyltransferase: glmU (PAF18_01790).
4) N-Acetyl-alpha-D-glucosamine 1-phosphate => UDP-N-acetyl-alpha-D-glucosamine. UTP + N-Acetyl-alpha-D-glucosamine 1-phosphate <=> Diphosphate + UDP-N-acetyl-alpha-D-glucosamine (R00416, EC 2.7.7.23). Catalysed by bifunctional UDP-N-acetylglucosamine pyrophosphorylase / glucosamine-1-phosphate N-acetyltransferase: glmU.
5) UDP-N-acetyl-alpha-D-glucosamine => UDP-N-acetyl-3-(1-carboxyvinyl)-D-glucosamine. Phosphoenolpyruvate + UDP-N-acetyl-alpha-D-glucosamine <=> UDP-N-acetyl-3-(1-carboxyvinyl)-D-glucosamine + Orthophosphate (R00660, EC 2.5.1.7). Catalysed by UDP-N-acetylglucosamine 1-carboxyvinyltransferase: murA (PAF18_07850).
6) UDP-N-acetyl-3-(1-carboxyvinyl)-D-glucosamine => UDP-N-acetylmuramate. UDP-N-acetylmuramate + NAD+ <=> UDP-N-acetyl-3-(1-carboxyvinyl)-D-glucosamine + NADH + H+ (R03191, EC 1.3.1.98). Catalysed by UDP-N-acetylmuramate dehydrogenase: murB (PAF18_08905). Alternatively: UDP-N-acetylmuramate + NADP+ <=> UDP-N-acetyl-3-(1-carboxyvinyl)-D-glucosamine + NADPH + H+ (R03192, EC 1.3.1.98). Catalysed by UDP-N-acetylmuramate dehydrogenase: murB.

## Reaction sequence 2
1) D-Glucose 1-phosphate => dTDP-glucose. dTTP + D-Glucose 1-phosphate <=> Diphosphate + dTDP-glucose (R02328, EC 2.7.7.24). Catalysed by glucose-1-phosphate thymidylyltransferase: rfbA (PAF18_00410).
2) dTDP-glucose => dTDP-4-oxo-6-deoxy-D-glucose. dTDP-glucose <=> dTDP-4-oxo-6-deoxy-D-glucose + H2O (R06513, EC 4.2.1.46). Catalysed by dTDP-glucose 4,6-dehydratase: rfbB (PAF18_00420).
3) dTDP-4-oxo-6-deoxy-D-glucose <=> dTDP-4-dehydro-beta-L-rhamnose (R06514, EC 5.1.3.13). Catalysed by dTDP-4-dehydrorhamnose 3,5-epimerase: rfbC (PAF18_00425).
4) dTDP-4-dehydro-beta-L-rhamnose => dTDP-L-rhamnose. dTDP-L-rhamnose + NADP+ <=> dTDP-4-dehydro-beta-L-rhamnose + NADPH + H+ (R02777, EC 1.1.1.133). Catalysed by dTDP-4-dehydrorhamnose reductase: rfbD (PAF18_00415).

## Reaction sequence 3
1) UDP-glucose <=> UDP-alpha-D-galactose (R00291, EC 5.1.3.2). Catalysed by UDP-glucose 4-epimerase: galE (PAF18_14895).
2) UDP-alpha-D-galactose <=> UDP-alpha-D-galactofuranose (R00505, EC 5.4.99.9). Catalysed by UDP-galactopyranose mutase: glf (PAF18_11590).

## Reaction sequence 4 (genes listed for only part of it)
1) UDP-N-acetyl-alpha-D-glucosamine => UDP-N-acetyl-2-amino-2-deoxy-D-glucuronate. UDP-N-acetyl-alpha-D-glucosamine + 2 NAD+ + H2O <=> UDP-N-acetyl-2-amino-2-deoxy-D-glucuronate + 2 NADH + 2 H+ (R00421, EC 1.1.1.136). Catalysed by UDP-N-acetyl-D-glucosamine/UDP-N-acetyl-D-galactosamine dehydrogenase: PAF18_08195.
2) UDP-N-acetyl-2-amino-2-deoxy-D-glucuronate <=> UDP-N-acetyl-D-galactosaminuronic acid. Reaction R08706.
3) From the substrate of step 1: UDP-N-acetyl-alpha-D-glucosamine <=> UDP-N-acetyl-D-galactosamine. Reaction R00418.
4) UDP-N-acetyl-D-galactosamine => UDP-N-acetyl-D-galactosaminuronic acid. UDP-N-acetyl-D-galactosamine + 2 NAD+ + H2O <=> UDP-N-acetyl-D-galactosaminuronic acid + 2 NADH + 2 H+ (R06894, EC 1.1.1.-). Catalysed by UDP-N-acetyl-D-glucosamine/UDP-N-acetyl-D-galactosamine dehydrogenase: PAF18_08195.

## Further reactions
CDP-glucose => CDP-4-dehydro-6-deoxy-D-glucose. CDP-glucose <=> CDP-4-dehydro-6-deoxy-D-glucose + H2O (R02426, EC 4.2.1.45). Catalysed by CDP-glucose 4,6-dehydratase: rfbG (PAF18_13325).
CDP-4-dehydro-6-deoxy-D-glucose => CDP-4-dehydro-3,6-dideoxy-D-glucose. CDP-4-dehydro-3,6-dideoxy-D-glucose + NAD+ + H2O <=> CDP-4-dehydro-6-deoxy-D-glucose + NADH + H+ (R03391, EC 1.17.1.1). Catalysed by CDP-4-dehydro-6-deoxyglucose reductase, E1: PAF18_13330.
CDP-4-dehydro-6-deoxy-D-glucose => CDP-4-dehydro-3,6-dideoxy-D-glucose. CDP-4-dehydro-3,6-dideoxy-D-glucose + NADP+ + H2O <=> CDP-4-dehydro-6-deoxy-D-glucose + NADPH + H+ (R03392, EC 1.17.1.1). Catalysed by CDP-4-dehydro-6-deoxyglucose reductase, E1: PAF18_13330.
D-Arabinose 5-phosphate => 3-Deoxy-D-manno-octulosonate 8-phosphate. 3-Deoxy-D-manno-octulosonate 8-phosphate + Orthophosphate <=> Phosphoenolpyruvate + D-Arabinose 5-phosphate + H2O (R03254, EC 2.5.1.55). Catalysed by 2-dehydro-3-deoxyphosphooctonate aldolase (KDO 8-P synthase): kdsA (PAF18_08360).
N-Acetylmuramate => N-Acetylmuramic acid alpha-1-phosphate. N-Acetylmuramate + ATP <=> N-Acetylmuramic acid alpha-1-phosphate + ADP (R11024, EC 2.7.1.221). Catalysed by N-acetylmuramate 1-kinase: tsaE (PAF18_12930).
alpha-D-Glucose => alpha-D-Glucose 6-phosphate. ATP + alpha-D-Glucose <=> ADP + alpha-D-Glucose 6-phosphate (R01786, EC 2.7.1.2). Catalysed by glucokinase: PAF18_12795.
alpha-D-Glucose 6-phosphate <=> D-Fructose 6-phosphate (R13199, EC 5.3.1.9). Catalysed by glucose-6-phosphate isomerase: pgi (PAF18_07790).
UDP-L-arabinose <=> UDP-L-arabinofuranose (R09009, EC 5.4.99.9). Catalysed by UDP-galactopyranose mutase: glf.
N-Acetyl-D-glucosamine => N-Acetyl-alpha-D-glucosamine 1-phosphate. N-Acetyl-D-glucosamine + ATP <=> N-Acetyl-alpha-D-glucosamine 1-phosphate + ADP (R08968, EC 2.7.1.162, 2.7.1.-). Catalysed by N-acetylmuramate 1-kinase: tsaE.

This pathway is Biosynthesis of nucleotide sugars - Paracoccus sediminicola.
KEGG pathway pdim01250
Class: Pathway map

## Modules complete in this genome
UDP-Glc biosynthesis, Glc => UDP-Glc (M00549)
dTDP-L-Rha biosynthesis, Glc-1P => dTDP-L-Rha (M00793)
UDP-GlcNAc biosynthesis, prokaryotes, Fru-6P => UDP-GlcNAc (M00909)
UDP-MurNAc biosynthesis, Fru-6P => UDP-MurNAc (M00995)
UDP-Galf biosynthesis, UDP-Glc => UDP-Galf (M01004)
